AGORA2 Lactobacillus salivarius CECT 5713: N-glycan degradation
Organism: Lactobacillus salivarius CECT 5713
3 reactions and 3 genes.
Reactions are grouped by the subsystem they have in other AGORA2 strains.

1. CMP-N-acetylneuraminate:alpha-N-acetylneuraminyl-2,3-beta-D-galactoside alpha-2,8-N-acetylneuraminyltransferase
   CMP-N-acetyl-beta-neuraminate(2-) + alpha-N-acetylneuraminosyl-(2->3)-beta-D-galactosyl-(1->4)-beta-D-glucosylceramide(1-) ⇌ CMP + GD3 + H+  (cytoplasm)
   Genes: HN6_RS03010

2. CMP-N-acetylneuraminate:alpha-N-acetylneuraminyl-2,3-beta-D-galactoside alpha-2,8-N-acetylneuraminyltransferase
   alpha-N-Acetylneuraminyl-2,3-beta-D-galactosyl-R + CMP-N-acetyl-beta-neuraminate(2-) ⇌ alpha-N-Acetylneuraminyl-2,8-alpha-N-acetylneuraminyl-2,3-beta-D- galactosyl-R + CMP + H+  (cytoplasm)
   Genes: HN6_RS03010

3. D-Galactosyl-N-acetyl-D-galactosaminyl-(N-acetylneuraminyl)-D- galactosyl-D-glucosylceramide galactohydrolase
   ganglioside GM1 + H2O ⇌ N-Acetyl-D-galactosaminyl-1,4-beta-N-acetylneuraminyl-2,3-alpha-D- galactosyl-1,4-beta-D-glucosylceramide + D-Galactose  (cytoplasm)
   Genes: HN6_RS02000 or WP_014568193.1

Genes: HN6_RS03010, HN6_RS02000, WP_014568193.1